One subsystem of m9-EX_cit_e:7.44Context_Model (extrevaro/e-merlin), a genome-scale metabolic model of Pseudomonas putida KT2440: 8 reactions and 6 genes.
The model file names no subsystems; reactions are grouped by the subsystem or pathway that their identifiers have in BiGG, VMH, KEGG or MetaCyc, so a group may be only a fragment of its pathway.

- 4 ADPglucose C16H23N5O15P2 => 4 ADP C10H12N5O10P2 + Glycogen 4 units linear glucan + 4 H+ in the cytosol. Glycogen synthase  ADPGlc   4 units, encoded by PP_4050.
- Glycogen 4 units linear glucan => Branching glycogen 4 units in the cytosol. 1 4 alpha glucan branching enzyme  glyg4n   bglyg4n, encoded by PP_4058.
- Branching glycogen 4 units + 4 Phosphate => 4 D-Glucose 1-phosphate in the cytosol. Glycogen phosphorylase  4 units, encoded by PP_5041.
- Branching glycogen 4 units => Glycogen 4 units linear glucan in the cytosol. Glycogen debranching enzyme  bglyg4n   glyg4n, encoded by PP_4055.
- Glycogen 4 units linear glucan + 4 Phosphate => 4 D-Glucose 1-phosphate in the cytosol. Glycogen phosphorylase  4 units, encoded by PP_5041.
- Branching glycogen 4 units + H2O => Maltotetraose in the cytosol. Isoamylase, encoded by PP_4055.
- ATP C10H12N5O13P3 + Maltose C12H22O11 => ADP C10H12N5O10P2 + H+ + Alpha-maltose 1-phosphate in the cytosol. RXN-12960, encoded by PP_4059.
- 2 Alpha-maltose 1-phosphate => Glycogen 4 units linear glucan + 2 Phosphate in the cytosol. Maltosyltransferase  4 units specific, encoded by PP_4060.

Subsystem: Starch and sucrose metabolism